SRR9220704.asm1 (Gibbons-Lab/2021_microbiome_course_data): Alternate Carbon Metabolism
Organism: an organism or community that the file does not name
208 reactions and 243 genes.
The model file names no subsystems; reactions are grouped by the subsystem or pathway that their identifiers have in BiGG, VMH, KEGG or MetaCyc, so a group may be only a fragment of its pathway.

- (S)-Propane-1,2-diol [extracellular space] ⇌ (S)-Propane-1,2-diol [cytosol]. S-Propane-1,2-diol facilitated transport, encoded by k141_7_29.
- H+ + L-Lactaldehyde + NADH ⇌ (S)-Propane-1,2-diol + NAD+ in the cytosol. Lacaldehyde reductase (S-propane-1,2-diol forming) (EC 1.1.1.77), encoded by k141_266_15 or k141_269_77.
- 3-Hydroxypropanal + H+ + NADPH ⇌ 1,3-Propanediol + NADP+ in the cytosol. 1,3-propanediol dehydrogenase, encoded by k141_132_23.
- 2-Dehydro-D-gluconate + H+ + NADH → D-Gluconate + NAD+ in the cytosol. 2-dehydro-D-gluconate reductase (NADH), encoded by k141_12_21.
- D-Gluconate + NAD+ ⇌ 5-Dehydro-D-gluconate + H+ + NADH in the cytosol. 5-keto-D-gluconate 5-reductase, encoded by k141_269_31 or k141_86_120.
- 5-Dehydro-D-gluconate + H+ + NADPH → D-Gluconate + NADP+ in the cytosol. 5-dehydro-D-gluconate reductase (EC 1.1.1.69), encoded by k141_269_31 or k141_86_120.
- ATP + D-Gluconate → 6-Phospho-D-gluconate + ADP + H+ in the cytosol. Gluconokinase (EC 2.7.1.12), encoded by k141_180_97 or k141_86_122.
- 6-Phospho-D-gluconate + H2O → D-Gluconate + Phosphate in the cytosol. Phosphogluconate phosphatase, encoded by k141_20_32 or k141_86_34.
- 5-Dehydro-D-gluconate + H+ + NADH ⇌ L-Idonate + NAD+ in the cytosol. L-idonate 5-dehydrogenase (EC 1.1.1.264, 1.1.1.366), no gene assigned.
- 2-Dehydro-D-gluconate + H+ + NADPH → D-Gluconate + NADP+ in the cytosol. 2-dehydro-D-gluconate reductase (NADPH) (EC 1.1.1.215), encoded by k141_12_21.
- 2-Hydroxyhepta-2-4-dienedioate + H2O → 2,4-Dihydroxyhept-2-enedioate in the cytosol. 2hh24dd hydratase, encoded by k141_266_9.
- 2,4-Dihydroxyhept-2-enedioate → Pyruvate + Succinic semialdehyde in the cytosol. 2,4-dihydroxyhept-2-ene-1,7-dioic acid aldolase (EC 4.1.2.52), encoded by k141_117_60.
- 2-Dehydro-3-deoxy-D-galactonate 6-phosphate ⇌ Glyceraldehyde 3-phosphate + Pyruvate in the cytosol. 2-dehydro-3-deoxy-6-phosphogalactonate aldolase (EC 4.1.2.21, 4.1.2.55), encoded by k141_74_16.
- Glyceraldehyde 3-phosphate + H2O → D-Glyceraldehyde + Phosphate in the cytosol. Glyceraldehyde-3-phosphate phosphatase, encoded by k141_102_36.
- D-Glyceraldehyde + H+ + NADH ⇌ Glycerol + NAD+ in the cytosol. Alcohol dehydrogenase (glycerol) (EC 1.1.1.21, 1.1.1.72), encoded by k141_132_23 or k141_153_22 or k141_157_10 or k141_15_47 or k141_258_11 or k141_258_13 or k141_266_15 or k141_281_24.
- Glycerol + NAD+ → Dihydroxyacetone + H+ + NADH in the cytosol. Glycerol dehydrogenase (EC 1.1.1.6), encoded by k141_175_28 or k141_180_168 or k141_7_51.
- Dihydroxyacetone + Phosphoenolpyruvate → Dihydroxyacetone phosphate + Pyruvate in the cytosol. Dihydroxyacetone phosphotransferase (EC 2.7.1.121), encoded by (k141_110_16 and k141_110_17) or (k141_110_16 and k141_110_17 and k141_270_14) or (k141_110_16 and k141_110_17 and k141_110_18 and k141_270_13 and k141_270_14).
- Dihydroxyacetone phosphate + H2O → Dihydroxyacetone + Phosphate in the cytosol. Alkaline phosphatase (EC 3.1.3.1, 3.1.3.2), encoded by k141_266_35 or k141_86_34.
- L-Fuculose 1-phosphate ⇌ Dihydroxyacetone phosphate + L-Lactaldehyde in the cytosol. L-fuculose 1-phosphate aldolase (EC 4.1.2.17), encoded by k141_269_76 or k141_46_6 or k141_86_80.
- Glycerol 3-phosphate + NADP+ ⇌ Dihydroxyacetone phosphate + H+ + NADPH in the cytosol. Glycerol-3-phosphate dehydrogenase (NADP) (EC 1.1.1.94), encoded by k141_260_55.
- L-Rhamnulose 1-phosphate ⇌ Dihydroxyacetone phosphate + L-Lactaldehyde in the cytosol. Rhamnulose-1-phosphate aldolase (EC 4.1.2.19), encoded by k141_7_3 or k141_7_5.
- D-Tagatose 1,6-biphosphate ⇌ Dihydroxyacetone phosphate + Glyceraldehyde 3-phosphate in the cytosol. Tagatose-bisphosphate aldolase (EC 4.1.2.40), encoded by k141_207_41 or (k141_153_13 and k141_207_34) or (k141_153_13 and k141_237_2) or (k141_207_34 and k141_207_41) or (k141_237_2 and k141_237_3).
- H2O + L-Lactaldehyde + NAD+ → 2 H+ + L-Lactate + NADH in the cytosol. Lactaldehyde dehydrogenase (EC 1.2.1.22), encoded by k141_122_12 or k141_208_51 or k141_258_13 or k141_3_9.
- H+ + L-Lactaldehyde + NADPH → (S)-Propane-1,2-diol + NADP+ in the cytosol. Lacaldehyde reductase (S-propane-1,2-diol forming), encoded by k141_282_5.
- Methylisocitrate ⇌ Pyruvate + Succinate in the cytosol. Methylisocitrate lyase (EC 4.1.3.30), encoded by k141_63_13.
- 3-Methylbutanoic acid + Succinyl-CoA ⇌ Isovaleryl-CoA + Succinate in the cytosol. 3-oxoacid CoA-transferase (Succinyl-CoA: 3-methylbutanoate), encoded by k141_115_4.
- FAD + Isovaleryl-CoA ⇌ 3-Methylbut-2-enoyl-CoA + FADH2 in the cytosol. 3-Methylbutanoyl-CoA:(acceptor) 2,3-oxidoreductase (EC 1.3.8.4, 1.3.8.7, 1.3.99.10), encoded by k141_22_72.
- Propanoyl-CoA + Succinate → Propionate (n-C3:0) + Succinyl-CoA in the cytosol. Propanoyl-CoA: succinate CoA-transferase (EC 2.8.3.1), encoded by k141_115_4.
- ATP + CoA + Propionate (n-C3:0) → ADP + Phosphate + Propanoyl-CoA in the cytosol. Acetate-CoA ligase (ADP-forming) (EC 6.2.1.13), encoded by k141_46_135.
- H2O + Oxaloacetate + Propanoyl-CoA → 2-Methylcitrate + CoA + H+ in the cytosol. 2-methylcitrate synthase (EC 2.3.3.5), encoded by k141_203_167.
- 2-Methylcitrate → Cis-2-Methylaconitate + H2O in the cytosol. 2-methylcitrate dehydratase (EC 4.2.1.79), no gene assigned.
- Cis-2-Methylaconitate + H2O ⇌ Methylisocitrate in the cytosol. 2-methylisocitrate dehydratase (EC 4.2.1.99), encoded by k141_203_110 or k141_208_22 or k141_277_19.
- NADP+ + Propanoyl-CoA ⇌ H+ + NADPH + Propenoyl-CoA in the cytosol. Propanoyl-CoA:NADP+ 2-oxidoreductase (EC 1.3.1.-, 1.3.1.84), encoded by k141_153_22.
- Phosphate + Propanoyl-CoA → CoA + Propanoyl phosphate in the cytosol. Phosphate acetyltransferase (EC 2.3.1.222, 2.3.1.8), encoded by k141_117_110 or k141_122_4 or k141_141_4.
- ADP + Propanoyl phosphate ⇌ ATP + Propionate (n-C3:0) in the cytosol. Propionate kinase (EC 2.7.2.15), encoded by k141_117_109 or k141_122_9 or k141_173_77 or k141_207_20.
- Succinyl-CoA → (S)-Methylmalonyl-CoA in the cytosol. Methylmalonyl-CoA mutase, encoded by k141_115_7.
- H+ + (S)-Methylmalonyl-CoA → CO2 + Propanoyl-CoA in the cytosol. Methylmalonyl-CoA decarboxylase (EC 4.1.1.41, 4.1.1.9), encoded by k141_115_5.
- (R)-Methylmalonyl-CoA ⇌ (S)-Methylmalonyl-CoA in the cytosol. Methylmalonyl-CoA epimerase (EC 5.1.99.1), no gene assigned.
- Succinyl-CoA → (R)-Methylmalonyl-CoA in the cytosol. Methylmalonyl-CoA mutase (EC 5.4.99.2), encoded by k141_115_7.
- ATP + Glycerol → ADP + Glycerol 3-phosphate + H+ in the cytosol. Glycerol kinase (EC 2.7.1.30), encoded by k141_269_73 or k141_7_28 or k141_86_122.
- Glycerol 3-phosphate + H2O → Glycerol + Phosphate in the cytosol. Glycerol-3-phosphatase (EC 3.1.3.2, 3.1.3.21), encoded by k141_117_106 or k141_203_57 or k141_228_29.
- 3-hydroxycinnamic acid + H+ + NADH + O2 → 2,3-dihydroxicinnamic acid + H2O + NAD+ in the cytosol. 3-hydroxycinnamate hydroxylase (EC 1.14.13.127), encoded by k141_266_6.
- 2,3-dihydroxicinnamic acid + O2 → H+ + 2-hydroxy-6-ketononatrienedioate in the cytosol. 2,3-dihydroxycinnamate 1,2-dioxygenase (EC 1.13.11.16), encoded by k141_266_7.
- H2O + 2-hydroxy-6-ketononatrienedioate → Fumarate + H+ + 2-Oxopent-4-enoate in the cytosol. 2-hydroxy-6-ketononotrienedioate hydrolase (EC 3.7.1.14), encoded by k141_266_8.
- H2O + 2-Oxopent-4-enoate → 4-Hydroxy-2-oxopentanoate in the cytosol. 2-oxopent-4-enoate hydratase (EC 4.2.1.80), encoded by k141_266_9.
- 4-Hydroxy-2-oxopentanoate → Acetaldehyde + Pyruvate in the cytosol. 4-hydroxy-2-oxopentanoate aldolase (EC 4.1.2.n4, 4.1.3.39), encoded by k141_266_11.
- Acetaldehyde + H2O + NAD+ → Acetate + 2 H+ + NADH in the cytosol. Aldehyde dehydrogenase (acetaldehyde, NAD) (EC 1.2.1.3, 1.2.1.5), encoded by k141_102_55 or k141_122_12 or k141_208_51 or k141_258_13 or k141_270_43 or k141_86_4.
- Acetaldehyde + H2O + NADP+ → Acetate + 2 H+ + NADPH in the cytosol. Aldehyde dehydrogenase (acetaldehyde, NADP) (EC 1.2.1.-, 1.2.1.4, 1.2.1.5), encoded by k141_122_12 or k141_132_17 or k141_132_23 or k141_208_51 or k141_258_13 or k141_275_15 or k141_282_5.
- 3-(3-hydroxy-phenyl)propionate + H+ + NADH + O2 → 3-(2,3-Dihydroxyphenyl)propanoate + H2O + NAD+ in the cytosol. 3-(3-hydroxy-phenyl)propionate hydroxylase (EC 1.14.13.127), encoded by k141_266_6.
- 3-(2,3-Dihydroxyphenyl)propanoate + O2 → H+ + 2-Hydroxy-6-oxonona-2,4-diene-1,9-dioate in the cytosol. 2,3-dihydroxypheylpropionate 1,2-dioxygenase (EC 1.13.11.16), encoded by k141_266_7.
- H2O + 2-Hydroxy-6-oxonona-2,4-diene-1,9-dioate → H+ + 2-Oxopent-4-enoate + Succinate in the cytosol. 2-hydroxy-6-ketonona-2,4-dienedioic acid hydrolase (EC 3.7.1.14), encoded by k141_266_8.
- 1,4-alpha-D-glucan → Maltohexaose in the cytosol. Alpha-amylase, encoded by k141_173_103.
- Maltose + Maltohexaose → D-Glucose + Maltoheptaose in the cytosol. Amylomaltase (maltohexaose) (EC 2.4.1.25), encoded by k141_180_74.
- D-Glucose ⇌ D-Fructose in the cytosol. Xylose isomerase (EC 5.3.1.5), encoded by k141_12_35.
- ATP + D-Fructose → ADP + D-Fructose 6-phosphate + H+ in the cytosol. Hexokinase (D-fructose:ATP) (EC 2.7.1.1, 2.7.1.4), encoded by k141_102_81 or k141_153_17 or k141_266_46 or k141_284_6.
- Allulose 6-phosphate ⇌ D-Fructose 6-phosphate in the cytosol. Allulose 6-phosphate epimerase (EC 5.1.3.-), encoded by k141_46_116.
- D-Fructose 6-phosphate + H2O → D-Fructose + Phosphate in the cytosol. D-fructose 6-phosphate phosphatase, encoded by k141_117_106 or k141_203_57 or k141_74_12 or k141_86_34 or k141_90_58.
- D-Mannitol 1-phosphate + NAD+ ⇌ D-Fructose 6-phosphate + H+ + NADH in the cytosol. Mannitol-1-phosphate 5-dehydrogenase (EC 1.1.1.17), encoded by k141_258_4.
- D-Mannose 6-phosphate ⇌ D-Fructose 6-phosphate in the cytosol. Mannose-6-phosphate isomerase (EC 5.3.1.8), encoded by k141_168_44 or k141_185_2.
- NAD+ + D-Sorbitol 6-phosphate ⇌ D-Fructose 6-phosphate + H+ + NADH in the cytosol. Sorbitol-6-phosphate dehydrogenase (EC 1.1.1.140), encoded by k141_86_44.
- H2O + Maltoheptaose → D-Glucose + Maltohexaose in the cytosol. Maltodextrin glucosidase (maltoheptaose) (EC 3.2.1.20), encoded by k141_203_61 or k141_247_12 or k141_271_13.
- H2O + Maltohexaose → D-Glucose + Maltopentaose in the cytosol. Maltodextrin glucosidase (maltohexaose) (EC 3.2.1.20), encoded by k141_203_61 or k141_247_12 or k141_271_13.
- Maltose + Maltopentaose → D-Glucose + Maltohexaose in the cytosol. Amylomaltase (maltopentaose) (EC 2.4.1.25), encoded by k141_180_74.
- Maltohexaose + Phosphate ⇌ D-Glucose 1-phosphate + Maltopentaose in the cytosol. Maltodextrin phosphorylase (maltohexaose) (EC 2.4.1.1), encoded by k141_180_75.
- Maltopentaose + Phosphate ⇌ D-Glucose 1-phosphate + Maltotetraose in the cytosol. Maltodextrin phosphorylase (maltopentaose) (EC 2.4.1.1), encoded by k141_180_75.
- Maltoheptaose + Phosphate ⇌ D-Glucose 1-phosphate + Maltohexaose in the cytosol. Maltodextrin phosphorylase (maltoheptaose) (EC 2.4.1.1), encoded by k141_180_75.
- D-Glucose 1-phosphate ⇌ D-Glucose 6-phosphate in the cytosol. Phosphoglucomutase (EC 5.4.2.2, 5.4.2.5, 5.4.2.8), encoded by k141_168_45 or k141_180_169 or k141_208_63 or k141_228_42 or k141_260_51 or k141_86_34 or k141_87_47.
- D-Glucose 6-phosphate + UDPglucose → H+ + Alpha,alpha'-Trehalose 6-phosphate + UDP in the cytosol. Alpha,alpha-trehalose-phosphate synthase (UDP-forming) (EC 2.4.1.15), encoded by k141_173_76.
- H2O + Alpha,alpha'-Trehalose 6-phosphate → D-Glucose 6-phosphate + D-Glucose in the cytosol. Trehalose-6-phosphate hydrolase (EC 3.2.1.122, 3.2.1.93), encoded by k141_247_12.
- H2O + Alpha,alpha'-Trehalose 6-phosphate → Phosphate + Trehalose in the cytosol. Trehalose-phosphatase (EC 3.1.3.12), encoded by k141_173_76 or k141_173_77 or k141_207_20 or k141_208_62.
- Trehalose ⇌ Maltose in the cytosol. Maltose trehalose isomerase (EC 5.4.99.16), encoded by k141_247_12 or k141_258_34.
- Maltose + Maltotriose → D-Glucose + Maltotetraose in the cytosol. Amylomaltase (maltotriose) (EC 2.4.1.25), encoded by k141_180_74.
- Maltose + Maltotetraose → D-Glucose + Maltopentaose in the cytosol. Amylomaltase (maltotetraose) (EC 2.4.1.25), encoded by k141_180_74.
- H2O + Maltopentaose → D-Glucose + Maltotetraose in the cytosol. Maltodextrin glucosidase (maltopentaose) (EC 3.2.1.20, 3.2.1.74), encoded by k141_203_61 or k141_247_12 or k141_271_13.
- H2O + Maltotetraose → D-Glucose + Maltotriose in the cytosol. Maltodextrin glucosidase (maltotetraose), encoded by k141_203_61 or k141_247_12 or k141_271_13.
- H2O + Maltotriose → D-Glucose + Maltose in the cytosol. Maltodextrin glucosidase (maltotriose) (EC 3.2.1.20), encoded by k141_203_61 or k141_247_12 or k141_271_13.
- H2O + Trehalose → 2 D-Glucose in the cytosol. Alpha,alpha-trehalase (EC 3.2.1.28), encoded by k141_110_19 or k141_125_3.
- Phosphate + Trehalose → D-Glucose 1-phosphate + D-Glucose in the cytosol. TREP, encoded by k141_208_62.
- Alpha-D-Galactose 1-phosphate + UDPglucose ⇌ D-Glucose 1-phosphate + UDPgalactose in the cytosol. UDPglucose--hexose-1-phosphate uridylyltransferase (EC 2.7.7.12), encoded by k141_203_124.
- UDPglucose ⇌ UDPgalactose in the cytosol. UDPglucose 4-epimerase (EC 5.1.3.2), encoded by k141_168_52 or k141_203_123 or k141_260_45.
- 1,4-alpha-D-glucan → Maltohexaose in the periplasm. Alpha-amylase (periplasm), encoded by k141_258_34.
- Arbutin 6-phosphate + H2O → D-Glucose 6-phosphate + Hydroquinone in the cytosol. Arbutin 6-phosphate glucohydrolase (EC 3.2.1.86), encoded by k141_102_43 or k141_115_24 or k141_86_55 or k141_98_24 or (k141_102_43 and k141_115_24).
- N-acetylmuramate 6-phosphate + H2O → N-Acetyl-D-glucosamine 6-phosphate + D-Lactate in the cytosol. N-acetylmuramate 6-phosphate hydrolase (EC 4.2.1.126), encoded by k141_270_25.
- N-Acetyl-D-glucosamine 6-phosphate + H2O → Acetate + D-Glucosamine 6-phosphate in the cytosol. N-acetylglucosamine-6-phosphate deacetylase (EC 3.5.1.25), encoded by k141_207_39 or k141_228_31.
- D-Glucosamine 6-phosphate + H2O → D-Fructose 6-phosphate + Ammonium in the cytosol. Glucosamine-6-phosphate deaminase (EC 3.5.99.6), encoded by k141_228_32 or k141_87_76.
- N-Acetyl-D-mannosamine 6-phosphate ⇌ N-Acetyl-D-glucosamine 6-phosphate in the cytosol. N-acetylmannosamine 6-phosphate epimerase (EC 5.1.3.9), encoded by k141_87_5.
- N-Acetylneuraminate → N-Acetyl-D-mannosamine + Pyruvate in the cytosol. N-Acetylneuraminate lyase (EC 4.1.3.3), encoded by k141_87_3.
- N-Acetyl-D-mannosamine + ATP → N-Acetyl-D-mannosamine 6-phosphate + ADP + H+ in the cytosol. N-acetyl-D-mannosamine kinase (EC 2.7.1.60), encoded by k141_87_6.
- Adenosine + H2O → Adenine + D-Ribose in the cytosol. Adenosine hydrolase (EC 3.2.2.1, 3.2.2.7, 3.2.2.8), encoded by k141_228_15 or k141_22_81.
- ATP + D-Ribose → ADP + H+ + Alpha-D-Ribose 5-phosphate in the cytosol. Ribokinase (EC 2.7.1.15), encoded by k141_236_26 or k141_71_6.
- Alpha-D-Ribose 1-phosphate ⇌ Alpha-D-Ribose 5-phosphate in the cytosol. Phosphopentomutase (EC 5.4.2.2, 5.4.2.7), encoded by k141_137_29 or k141_168_45 or k141_180_37 or k141_87_47.
- H2O + Alpha-D-Ribose 5-phosphate → Phosphate + D-Ribose in the cytosol. Ribose 5-phosphate phosphatase, encoded by k141_117_106 or k141_203_57 or k141_228_29 or k141_74_12 or k141_86_34.
- Butanol + NAD+ ⇌ Butanal + H+ + NADH in the cytosol. Alcohol dehydrogenase (butanol) (EC 1.1.1.-), encoded by k141_15_47 or k141_258_11.
- Butanal + H2O + NAD+ → Butyrate (n-C4:0) + 2 H+ + NADH in the cytosol. Aldehyde dehydrogenase (butanal, NAD), encoded by k141_208_51.
- Acetyl-CoA + Butyrate (n-C4:0) → Acetate + Butanoyl-CoA in the cytosol. Acetyl-CoA:butyrate-CoA transferase (EC 2.8.3.8), encoded by k141_117_31 and k141_117_32.
- H2O + NAD+ + Phenylacetaldehyde ⇌ 2 H+ + NADH + Phenylacetic acid in the cytosol. Aldehyde dehydrogenase (phenylacetaldehyde, NAD) (EC 1.2.1.39, 1.2.1.5), encoded by k141_122_12 or k141_208_51 or k141_258_13 or k141_3_33.
- H2O + NADP+ + Propanal → 2 H+ + NADPH + Propionate (n-C3:0) in the cytosol. Aldehyde dehydrogenase (propanal, NADP), encoded by k141_132_23 or k141_258_13 or k141_282_5.
- D-Allose + ATP → ADP + D-Allose 6-phosphate + H+ in the cytosol. Allose kinase (EC 2.7.1.55), encoded by k141_46_117.
- D-Allose 6-phosphate ⇌ Allulose 6-phosphate in the cytosol. Allose 6-phosphate isomerase (EC 5.3.1.6), encoded by k141_46_110.
- Allantoate + 2 H2O + 2 H+ → CO2 + 2 Ammonium + (-)-Ureidoglycolate in the cytosol. Allantoate amidohydrolase (EC 3.5.3.9), encoded by k141_108_17 or k141_108_18.
- D-Altronate → 2-Dehydro-3-deoxy-D-gluconate + H2O in the cytosol. Altronate hydrolase (EC 4.2.1.7), encoded by k141_251_7.
- 2-Dehydro-3-deoxy-D-gluconate + ATP → 2-Dehydro-3-deoxy-D-gluconate 6-phosphate + ADP + H+ in the cytosol. 2-dehydro-3-deoxygluconokinase (EC 2.7.1.178, 2.7.1.45), encoded by k141_231_3 or k141_284_6 or k141_71_6.
- D Arabinose ⇌ D-Ribulose in the cytosol. L-fucose isomerase (EC 5.3.1.3), encoded by k141_269_74.
- L-Arabinose ⇌ L-Ribulose in the cytosol. L-arabinose isomerase (EC 5.3.1.4, 5.3.1.5), encoded by k141_22_49.
- ATP + L-Ribulose → ADP + H+ + L-Ribulose 5-phosphate in the cytosol. L-ribulokinase (L-ribulose) (EC 2.7.1.16), encoded by k141_22_48 or k141_269_73.
- L-Ribulose 5-phosphate ⇌ D-Xylulose 5-phosphate in the cytosol. L-ribulose-phosphate 4-epimerase (EC 5.1.3.4), encoded by k141_180_43 or k141_22_50 or k141_258_22 or k141_46_6.
- L-ascorbate-6-phosphate + H2O → 3-keto-L-gulonate-6-phosphate + H+ in the cytosol. L-ascorbate 6-phosphate lactonase (EC 3.1.1.-), encoded by k141_46_12.
- 3-keto-L-gulonate-6-phosphate + H+ → CO2 + L-Xylulose 5-phosphate in the cytosol. 3-keto-L-gulonate 6-phosphate decarboxylase (EC 4.1.1.85), encoded by k141_258_24 or k141_46_8.
- L-Xylulose 5-phosphate → L-Ribulose 5-phosphate in the cytosol. L-xylulose 5-phosphate 3-epimerase (EC 5.-.-.-, 5.1.3.22), encoded by k141_258_23 or k141_46_7.
- 6-Phospho-beta-D-glucosyl-(1,4)-D-glucose + H2O → D-Glucose 6-phosphate + D-Glucose in the cytosol. 6-phospho-beta-glucosidase, encoded by k141_102_43 or k141_115_24 or k141_86_55 or k141_98_24.
- Cyclic diguanosine monophosphate + H2O → 5-Phosphoguanylyl(3->5)guanosine + H+ in the cytosol. 3,5-cyclic-nucleotide phosphodiesterase, encoded by k141_102_140 or k141_117_30 or k141_139_13 or k141_141_46 or k141_157_21 or k141_168_11 or k141_208_32 or k141_284_5 or k141_284_9.
- Trans-Cinnamate + H+ + NADH + O2 → Cis-3-(3-carboxyethenyl)-3,5-cyclohexadiene-1,2-diol + NAD+ in the cytosol. Cinnamate dioxygenase (EC 1.14.12.19), encoded by k141_281_17 and k141_281_18 and k141_281_19 and k141_281_21.
- Cis-3-(3-carboxyethenyl)-3,5-cyclohexadiene-1,2-diol + NAD+ → 2,3-dihydroxicinnamic acid + H+ + NADH in the cytosol. 2,3-dihydroxycinnamate dehydrogenase (EC 1.3.1.87), encoded by k141_281_20.
- Cytidine + H2O → Cytosine + D-Ribose in the cytosol. Cytidine hydrolase (EC 3.2.2.3, 3.2.2.8), encoded by k141_225_30 or k141_228_15 or k141_22_81.
- 2,3-diaminopropionate + H2O + H+ → 2 Ammonium + Pyruvate in the cytosol. 2,3-diaminopropionate amonnia lyase (EC 4.3.1.15), no gene assigned.
- Diacetylchitobiose-6-phosphate + H2O → N-Acetyl-D-glucosamine 6-phosphate + N-Acetyl-D-glucosamine in the cytosol. Diacetylchitobiose-6-phosphate hydrolase, encoded by k141_102_43.
- 2,5-diketo-D-gluconate + H+ + NADPH → 2-Dehydro-L-gulonate + NADP+ in the cytosol. 2,5-diketo-D-gluconate reductase, encoded by k141_132_24 or k141_261_91.
- 2-Dehydro-L-gulonate + H+ + NADH → D-Gluconate + NAD+ in the cytosol. 2-Dehydro-L-gulonate reductase to gluconate (NADH), encoded by k141_12_21.
- 2-Dehydro-L-gulonate + H+ + NADPH → D-Gluconate + NADP+ in the cytosol. 2-Dehydro-L-gulonate reductase to gluconate (NADPH), encoded by k141_12_21.
- 2-Dehydro-L-gulonate + H+ + NADH → L-Idonate + NAD+ in the cytosol. 2-dehydro-L-gulonate reductase (NADH), encoded by k141_12_21.
- 2-Dehydro-L-gulonate + H+ + NADPH → L-Idonate + NADP+ in the cytosol. 2-dehydro-L-gulonate reductase (NADPH), encoded by k141_12_21.
- 2,5-diketo-D-gluconate + H+ + NADH → 5-Dehydro-D-gluconate + NAD+ in the cytosol. 2,5-diketo-D-gluconate reductase (NADH), encoded by k141_12_21.
- 2,5-diketo-D-gluconate + H+ + NADPH → 5-Dehydro-D-gluconate + NADP+ in the cytosol. 2,5-diketo-D-gluconate reductase (NADPH) (EC 1.1.1.215), encoded by k141_12_21.
- ATP + Deoxyribose → 2-Deoxy-D-ribose 5-phosphate + ADP + H+ in the cytosol. Deoxyribokinase (EC 2.7.1.15), encoded by k141_236_26 or k141_71_6.
- 2-Deoxy-D-ribose 5-phosphate → Acetaldehyde + Glyceraldehyde 3-phosphate in the cytosol. Deoxyribose-phosphate aldolase (EC 4.1.2.4), encoded by k141_137_31.
- 2-Deoxy-D-ribose 1-phosphate ⇌ 2-Deoxy-D-ribose 5-phosphate in the cytosol. Phosphopentomutase 2 (deoxyribose) (EC 5.4.2.7), encoded by k141_137_29.
- D-tartrate → H2O + Oxaloacetate in the cytosol. D(-)-tartrate dehydratase (EC 4.2.1.81), encoded by k141_185_1 or k141_46_79 or k141_86_112.
- D-Fructose 1-phosphate + H2O → D-Fructose + Phosphate in the cytosol. D-fructose 1-phosphate phosphatase, encoded by k141_117_106 or k141_203_57 or k141_74_12 or k141_86_34.
- L-Fucose ⇌ L-fuculose in the cytosol. L-fucose isomerase (EC 5.3.1.3), encoded by k141_269_74.
- ATP + L-fuculose → ADP + L-Fuculose 1-phosphate + H+ in the cytosol. L-fuculokinase (EC 2.7.1.51), encoded by k141_269_73.
- H2O + Sucrose 6-phosphate → D-Fructose + D-Glucose 6-phosphate in the cytosol. Beta-fructofuranosidase (EC 3.2.1.26), no gene assigned.
- ATP + D-Fructose 1-phosphate → ADP + D-Fructose 1,6-bisphosphate + H+ in the cytosol. Fructose-1-phosphate kinase (EC 2.7.1.56), encoded by k141_139_22.
- Glycerol 2-phosphate + H2O → Glycerol + Phosphate in the cytosol. Glycerol-2-phosphate phosphatase (EC 3.1.3.19), encoded by k141_281_12.
- Glycerol 2-phosphate + H2O → Glycerol + Phosphate in the periplasm. Glycerol 2-phosphate phosphatase (periplasmic) (EC 3.1.3.19), encoded by k141_266_35 or k141_95_17.
- D-Galactarate → 5-Dehydro-4-deoxy-D-glucarate + H2O in the cytosol. Galactarate dehydratase (EC 4.2.1.42), encoded by k141_207_30 or k141_7_66.
- 5-Dehydro-4-deoxy-D-glucarate → 2-Hydroxy-3-oxopropanoate + Pyruvate in the cytosol. 5-dehydro-4-deoxyglucarate aldolase (EC 4.1.2.20), encoded by k141_207_28.
- Hydroxypyruvate ⇌ 2-Hydroxy-3-oxopropanoate in the cytosol. Hydroxypyruvate isomerase (EC 5.3.1.22), encoded by k141_275_6 or k141_86_81.
- 2-Hydroxy-3-oxopropanoate + H+ + NADH ⇌ (R)-Glycerate + NAD+ in the cytosol. Tartronate semialdehyde reductase (EC 1.1.1.60), encoded by k141_207_27 or k141_275_5.
- L-Galactonate + NAD+ → H+ + NADH + D-Tagaturonate in the cytosol. L-galactonate oxidoreductase (EC 1.1.1.), encoded by k141_137_54.
- D-Galacturonate ⇌ D-Tagaturonate in the cytosol. Glucuronate isomerase (D-galacturonate) (EC 5.3.1.12), encoded by k141_251_6.
- D-Altronate + NAD+ ⇌ H+ + NADH + D-Tagaturonate in the cytosol. Tagaturonate reductase (EC 1.1.1.58), encoded by k141_98_12.
- D-Galactonate → 2-Dehydro-3-deoxy-D-galactonate + H2O in the cytosol. Galactonate dehydratase (EC 4.2.1.140, 4.2.1.6), encoded by k141_74_17.
- 2-Dehydro-3-deoxy-D-galactonate + ATP → 2-Dehydro-3-deoxy-D-galactonate 6-phosphate + ADP + H+ in the cytosol. 2-dehydro-3-deoxygalactonokinase (EC 2.7.1.178, 2.7.1.58), encoded by k141_74_15.
- Beta D-Galactose → D-Galactose in the periplasm. Aldose-1-epimerase (EC 5.1.3.3), encoded by k141_203_126.
- H2O + Melibiose → D-Galactose + D-Glucose in the cytosol. A-galactosidase (melibiose) (EC 3.2.1.22), encoded by k141_203_61 or k141_271_13 or k141_46_81.
- ATP + D-Galactose ⇌ ADP + Alpha-D-Galactose 1-phosphate + H+ in the cytosol. Galactokinase (EC 2.7.1.6), encoded by k141_168_48 or k141_203_125.
- D-Glucarate → 5-Dehydro-4-deoxy-D-glucarate + H2O in the cytosol. Glucarate dehydratase (EC 4.2.1.40), encoded by k141_269_88 or k141_269_89.
- Galactitol 1-phosphate + NAD+ ⇌ H+ + NADH + D-Tagatose 6-phosphate in the cytosol. Galactitol-1-phosphate dehydrogenase (EC 1.1.1.251), encoded by k141_133_32 or k141_168_3 or k141_260_47 or k141_95_22.
- ATP + D-Tagatose 6-phosphate → ADP + H+ + D-Tagatose 1,6-biphosphate in the cytosol. Phosphofructokinase (EC 2.7.1.11, 2.7.1.144, 2.7.1.56), encoded by k141_102_32 or k141_237_2 or k141_7_18.
- Glycolate + Ubiquinone-8 → Glyoxylate + Ubiquinol-8 in the cytosol. Glycolate oxidase, encoded by k141_25_3 or (k141_25_3 and k141_25_4 and k141_25_5).
- Glycolate + Menaquinone 8 → Glyoxylate + Menaquinol 8 in the cytosol. Glycolate oxidase, encoded by k141_25_3 or (k141_25_3 and k141_25_4 and k141_25_5).
- 2-Demethylmenaquinone 8 + Glycolate → 2-Demethylmenaquinol 8 + Glyoxylate in the cytosol. Glycolate oxidase, encoded by k141_25_3 or (k141_25_3 and k141_25_4 and k141_25_5).
- 3-Phosphohydroxypyruvate + H2O → Hydroxypyruvate + Phosphate in the cytosol. 3-phosphohydroxypyruvate phosphatase, encoded by k141_102_122.
- H+ + Hydroxypyruvate + NADH → (R)-Glycerate + NAD+ in the cytosol. Hydroxypyruvate reductase (NADH) (EC 1.1.1.26, 1.1.1.29, 1.1.1.81), encoded by k141_115_14 or k141_12_21 or k141_202_111 or k141_233_4 or k141_269_62.
- H+ + Hydroxypyruvate + NADPH → (R)-Glycerate + NADP+ in the cytosol. Hydroxypyruvate reductase (NADPH) (EC 1.1.1.79, 1.1.1.81), encoded by k141_115_14 or k141_12_21 or k141_202_111.
- Myo-Inositol + O2 ⇌ D-Glucuronate + H2O + H+ in the cytosol. Myo-Inositol:oxygen oxidoreductase (EC 1.13.99.1), encoded by k141_180_154.
- D-Glucuronate ⇌ D-Fructuronate in the cytosol. Glucuronate isomerase (D-glucuronate) (EC 5.3.1.12), encoded by k141_251_6.
- D-Mannonate + NAD+ ⇌ D-Fructuronate + H+ + NADH in the cytosol. Mannonate oxidoreductase (EC 1.1.1.57), encoded by k141_14_13 or k141_98_39.
- H2O + Lactose → D-Galactose + D-Glucose in the cytosol. B-galactosidase (EC 3.2.1.108, 3.2.1.23), encoded by k141_266_3 or k141_56_17 or k141_70_3.
- H2O + Lactose → D-Galactose + D-Glucose in the periplasm. B-galactosidase (EC 3.2.1.108, 3.2.1.23), encoded by k141_56_17.
- L-Lyxose → L-Xylulose in the cytosol. Lyxose isomerase (EC 5.3.1.-), encoded by k141_7_4.
- ATP + L-Xylulose → ADP + H+ + L-Xylulose 5-phosphate in the cytosol. L-xylulokinase (EC 2.7.1.53), encoded by k141_22_48 or k141_258_25.
- D-Malate + NAD+ → CO2 + NADH + Pyruvate in the cytosol. Malate decarboxylating oxidoreductase (decarboxylating) (EC 1.1.1.83), encoded by k141_102_108.
- H2O + 2(alpha-D-Mannosyl-6-phosphate)-D-glycerate → (R)-Glycerate + D-Mannose 6-phosphate in the cytosol. 2-O-alpha-mannosyl-6-phosphate-D-glycerate hydrolase (EC 3.2.1.170), no gene assigned.
- H2O + D-Mannose 6-phosphate → D-Mannose + Phosphate in the cytosol. Mannose 6-phosphate phosphatase, encoded by k141_102_36 or k141_203_57 or k141_74_12 or k141_90_58.
- ATP + D-Mannose → ADP + H+ + D-Mannose 6-phosphate in the cytosol. Hexokinase (D-mannose:ATP) (EC 2.7.1.1, 2.7.1.7), encoded by k141_202_25 or k141_266_46.
- D-Mannose 1-phosphate ⇌ D-Mannose 6-phosphate in the cytosol. Phosphomannomutase (EC 5.4.2.8), encoded by k141_168_45 or k141_87_47.
- H2O + 1-O-methyl-Beta-D-glucuronate → D-Glucuronate + Methanol in the cytosol. 1-O-Methyl-Beta-D-glucuronidase, encoded by k141_204_81.
- Methanol + NAD+ ⇌ Formaldehyde + H+ + NADH in the cytosol. Alcohol dehydrogenase (methanol) (EC 1.1.1.244), encoded by k141_102_41 or k141_258_11 or k141_266_15.
- D-Mannonate → 2-Dehydro-3-deoxy-D-gluconate + H2O in the cytosol. D-mannonate hydrolyase (EC 4.2.1.8), encoded by k141_14_12.
- 2-Oxobutanoate + CoA → Formate + Propanoyl-CoA in the cytosol. 2-Oxobutanoate formate lyase (EC 2.3.1.54), encoded by k141_122_15 or k141_281_60 or k141_49_6 or (k141_122_15 and k141_122_16) or (k141_122_16 and k141_7_56) or (k141_207_19 and k141_49_7) or (k141_49_6 and k141_49_7) or (k141_281_60 and k141_49_6 and k141_49_7).
- Formyl-CoA(4-) + Oxalate ⇌ Formate + Oxalyl-CoA in the cytosol. Formyl-CoA Transferase (EC 2.8.3.16), encoded by k141_160_2.
- H+ + Oxalyl-CoA → CO2 + Formyl-CoA(4-) in the cytosol. Oxalyl-CoA decarboxylase (EC 4.1.1.8), encoded by k141_160_3.
- H+ + NADPH + O2 + Phenylacetyl-CoA → H2O + NADP+ + Ring 1,2-epoxyphenylacetyl-CoA in the cytosol. Ring 1,2-phenylacetyl-CoA epoxidase (NADPH), encoded by k141_203_4.
- Ring 1,2-epoxyphenylacetyl-CoA ⇌ 2-oxepin-2(3H)-ylideneacetyl-CoA in the cytosol. Ring 1,2-epoxyphenylacetyl-CoA isomerase (oxepin-CoA forming), encoded by k141_117_78.
- 2-oxepin-2(3H)-ylideneacetyl-CoA + 2 H2O + NADP+ → 3-oxo-5,6-dehydrosuberyl-CoA + 2 H+ + NADPH in the cytosol. Oxepin-CoA hydrolase/ 3-oxo-5,6-dehydrosuberyl-CoA semialdehyde dehydrogenase (NADP+), no gene assigned.
- 3-oxo-5,6-dehydrosuberyl-CoA + CoA → 2,3-dehydroadipyl-CoA + Acetyl-CoA in the cytosol. 3-oxo-5,6-dehydrosuberyl-CoA thiolase (EC 2.3.1.223), encoded by k141_90_90 or (k141_117_78 and k141_90_90).
- 2,3-dehydroadipyl-CoA + H2O ⇌ (3S)-3-Hydroxyadipyl-CoA in the cytosol. 2,3-dehydroadipyl-CoA hydratase (EC 4.2.1.17), encoded by k141_117_157 or k141_22_75 or k141_90_91.
- Acetoacetate + Acetyl-CoA → Acetoacetyl-CoA + Acetate in the cytosol. Acetyl-CoA:acetoacetyl-CoA transferase (EC 2.8.3.8, 2.8.3.9), encoded by k141_204_2 or (k141_117_31 and k141_117_32).
- Acetyl-CoA + Hexanoate (n-C6:0) → Acetate + Hexanoyl-CoA (n-C6:0CoA) in the cytosol. Acetyl-CoA:hexanoate-CoA transferase (EC 2.8.3.8), encoded by k141_117_31 and k141_117_32.
- 6 H2O + Myo-Inositol hexakisphosphate → Myo-Inositol + 6 Phosphate in the periplasm. Phytase (periplasm), encoded by k141_202_145.
- H+ + D-Lactaldehyde + NADPH → (R)-Propane-1,2-diol + NADP+ in the cytosol. Propane-1,2-diol:NADP+ 1-oxidoreductase (EC 1.1.1), encoded by k141_132_24 or k141_282_5.
- H+ + NADH + O2 + Phenylpropanoate → Cis-3-(3-carboxyethyl)-3,5-cyclohexadiene-1,2-diol + NAD+ in the cytosol. Phenylpropanoate Dioxygenase (EC 1.14.12.19), encoded by k141_281_17 and k141_281_18 and k141_281_19 and k141_281_21.
- Cis-3-(3-carboxyethyl)-3,5-cyclohexadiene-1,2-diol + NAD+ → 3-(2,3-Dihydroxyphenyl)propanoate + H+ + NADH in the cytosol. 2,3-dihydroxyphenylpropionate dehydrogenase (EC 1.3.1.87), encoded by k141_281_20.
- H2O + Alpha-D-Ribose 5-phosphate → Phosphate + D-Ribose in the periplasm. Ribose 5-phosphate phosphatase, encoded by k141_266_35 or k141_95_17.
- L-Rhamnose ⇌ L-Rhamnulose in the cytosol. L-rhamnose isomerase (EC 5.3.1.14), encoded by k141_7_4.
- ATP + L-Rhamnulose → ADP + H+ + L-Rhamnulose 1-phosphate in the cytosol. Rhamnulokinase (EC 2.7.1.5), encoded by k141_7_5.
- H2O + D-Ribulose 5-phosphate → Phosphate + D-Ribulose in the cytosol. Ribulose-5-Phosphate Phosphatase, encoded by k141_117_106.
- H2O + Sucrose → D-Fructose + D-Glucose in the cytosol. Sucrose hydrolyzing enzyme (EC 2.4.1.10, 2.4.1.4, 2.4.1.9, 3.2.1.10, 3.2.1.20, 3.2.1.26, 3.2.1.48), encoded by k141_247_12.
- ATP + D-Tagatose-1-phosphate → ADP + 3 H+ + D-Tagatose 1,6-biphosphate in the cytosol. D Tagatose 1 phosphate kinase, encoded by k141_102_32.
- L-tartrate → H2O + Oxaloacetate in the cytosol. L(+)-tartrate dehydratase (EC 4.2.1.32), encoded by k141_70_17 and k141_70_18.
- 2-Oxoglutarate + O2 + Taurine → Aminoacetaldehyde + CO2 + H+ + Sulfite + Succinate in the cytosol. Taurine dioxygenase (EC 1.14.11.17), encoded by k141_266_23.
- H2O + Trehalose → 2 D-Glucose in the periplasm. Alpha,alpha-trehalase (periplasm) (EC 3.2.1.28), encoded by k141_110_19.
- H2O + UDP-N-acetyl-D-galactosamine → N-Acetyl-D-galactosamine 1-phosphate + 2 H+ + UMP in the periplasm. UDP-N-acetyl-D-galactosamine pyrophosphohydrolase (periplasm) (EC 3.6.1.45), encoded by k141_222_3.
- N-Acetyl-D-galactosamine 1-phosphate + H2O → N-Acetyl-D-galactosamine + Phosphate in the periplasm. N-acetyl-D-galactosamine 1-phosphatase (periplasm) (EC 3.1.3.10), no gene assigned.
- H2O + UDP-N-acetyl-D-glucosamine → N-Acetyl-D-glucosamine 1-phosphate + 2 H+ + UMP in the periplasm. UDP-N-acetyl-D-glucosamine pyrophosphohydrolase (periplasm) (EC 3.6.1.45), encoded by k141_222_3.
- H2O + UDPgalactose → Alpha-D-Galactose 1-phosphate + 2 H+ + UMP in the periplasm. UDPgalactose pyrophosphohydrolase (EC 3.6.1.45), encoded by k141_222_3.
- Alpha-D-Galactose 1-phosphate + H2O → D-Galactose + Phosphate in the periplasm. D-galactose 1-phosphatase (EC 3.1.3.94), encoded by k141_202_132.
- H2O + UDPglucose → D-Glucose 1-phosphate + 2 H+ + UMP in the periplasm. UDPglucose pyrophosphohydrolase (EC 3.6.1.45, 3.6.1.8, 3.6.1.9), encoded by k141_222_3.
- H2O + UDP-D-glucuronate → D-Glucuronate 1-phosphate + 2 H+ + UMP in the periplasm. UDP-D-glucuronate pyrophosphohydrolase (periplasm), encoded by k141_222_3.
- H2O + Uridine → D-Ribose + Uracil in the cytosol. Uridine hydrolase (EC 3.2.2.3), encoded by k141_225_30 or k141_228_15 or k141_22_81.
- FAD + Pentanoyl-CoA ⇌ FADH2 + Pent-2-enoyl-CoA in the cytosol. Acyl-CoA dehydrogenase (pentanoyl-CoA), encoded by k141_22_72 or k141_261_80.
- D-Xylose ⇌ D-Xylulose in the cytosol. Xylose isomerase (EC 5.3.1.5), encoded by k141_12_35.
- ATP + D-Xylulose → ADP + H+ + D-Xylulose 5-phosphate in the cytosol. Xylulokinase (EC 2.7.1.17), encoded by k141_12_34 or k141_22_48.
- Gamma-glutamyl-gamma-butyraldehyde + H2O + NADP+ ⇌ Gamma-glutamyl-gamma aminobutyric acid + 2 H+ + NADPH in the cytosol. Gamma-glutamyl-gamma aminobutyric acid dehydrogenase (EC 1.2.1.-), encoded by k141_208_51.
- Gamma-glutamyl-gamma aminobutyric acid + H2O → 4-Aminobutanoate + L-Glutamate in the cytosol. Gamma-glutamyl-gamma-aminobutyric acid hydrolase (EC 3.5.1.94), encoded by k141_208_49.
- ATP + L-Glutamate + Putrescine → ADP + Gamma-glutamyl-putrescine + H+ + Phosphate in the cytosol. Gamma glutamyl putrescine synthase (EC 6.3.1.11), encoded by k141_208_48.
- Gamma-glutamyl-putrescine + H2O + O2 → Gamma-glutamyl-gamma-butyraldehyde + Hydrogen peroxide + Ammonium in the cytosol. Gamma glutamyl putrescine oxidase, encoded by k141_208_52.

Genes: k141_7_29, k141_132_23, k141_12_21, k141_266_9, k141_266_6, k141_269_31, k141_86_120, k141_173_103, k141_258_34, k141_102_43, k141_115_24, k141_86_55, k141_98_24, k141_204_2, k141_117_31, k141_117_32, k141_46_135, k141_270_25, k141_87_3, k141_228_15, k141_22_81, k141_207_39, k141_228_31, k141_102_41, k141_258_11, k141_266_15, k141_153_22, k141_157_10, k141_15_47, k141_258_13, k141_281_24, k141_122_12, k141_208_51, k141_3_33, k141_102_55, k141_270_43, k141_86_4, k141_132_17, k141_275_15, k141_282_5, k141_266_35, k141_86_34, k141_46_117, k141_46_110, k141_108_17, k141_108_18, k141_46_116, k141_251_7, k141_180_74, k141_87_5, k141_87_6, k141_269_74, k141_22_49, k141_46_12, k141_102_140, k141_117_30, k141_139_13, k141_141_46, k141_157_21, k141_168_11, k141_208_32, k141_284_5, k141_284_9, k141_281_17, k141_281_18, k141_281_19, k141_281_21, k141_225_30, k141_74_15, k141_231_3, k141_284_6, k141_71_6, k141_74_16, k141_117_157, k141_22_75, k141_90_91, k141_110_16, k141_110_17, k141_270_14, k141_110_18, k141_270_13, k141_281_20, k141_266_7, k141_117_60, k141_132_24, k141_261_91, k141_236_26, k141_137_31, k141_185_1, k141_46_79, k141_86_112, k141_117_106, k141_203_57, k141_74_12, k141_90_58, k141_269_73, k141_269_76, k141_46_6, k141_86_80, k141_160_2, k141_139_22, k141_281_12, k141_95_17, k141_260_55, k141_228_29, k141_228_32, k141_87_76, k141_202_132, k141_207_30, k141_7_66, k141_137_54, k141_74_17, k141_168_48, k141_203_125, k141_203_126, k141_203_61, k141_271_13, k141_46_81, k141_102_36, k141_208_49, k141_208_52, k141_208_48, k141_207_28, k141_269_88, k141_269_89, k141_133_32, k141_168_3, k141_260_47, k141_95_22, k141_175_28, k141_180_168, k141_7_51, k141_25_3, k141_25_4, k141_25_5, k141_7_28, k141_86_122, k141_180_97, k141_20_32, k141_251_6, k141_202_25, k141_266_46, k141_102_81, k141_153_17, k141_266_8, k141_266_11, k141_275_6, k141_86_81, k141_102_122, k141_115_14, k141_202_111, k141_233_4, k141_269_62, k141_180_154, k141_258_24, k141_46_8, k141_266_3, k141_56_17, k141_70_3, k141_3_9, k141_269_77, k141_7_4, k141_258_4, k141_102_108, k141_168_44, k141_185_2, k141_14_13, k141_98_39, k141_22_72, k141_63_13, k141_203_167, k141_204_81, k141_203_110, k141_208_22, k141_277_19, k141_247_12, k141_180_75, k141_115_5, k141_115_7, k141_14_12, k141_122_15, k141_281_60, k141_49_6, k141_122_16, k141_7_56, k141_207_19, k141_49_7, k141_115_4, k141_160_3, k141_90_90, k141_117_78, k141_203_4, k141_102_32, k141_237_2, k141_7_18, k141_168_45, k141_180_169, k141_208_63, k141_228_42, k141_260_51, k141_87_47, k141_202_145, k141_117_109, k141_122_9, k141_173_77, k141_207_20, k141_137_29, k141_180_37, k141_117_110, k141_122_4, k141_141_4, k141_22_48, k141_180_43, k141_22_50, k141_258_22, k141_7_5, k141_7_3, k141_86_44, k141_98_12, k141_70_17, k141_70_18, k141_266_23, k141_207_41, k141_153_13, k141_207_34, k141_237_3, k141_173_76, k141_208_62, k141_110_19, k141_125_3, k141_207_27, k141_275_5, k141_222_3, k141_168_52, k141_203_123, k141_260_45, k141_203_124, k141_261_80, k141_258_23, k141_46_7, k141_12_35, k141_12_34, k141_258_25